# Mismatch repair - Taylorella equigenitalis ATCC 35865
KEGG pathway tea03430
Organism: Taylorella equigenitalis ATCC 35865 (Prokaryotes > Bacteria > Betaproteobacteria > Taylorella)
Projected from a reference pathway through KEGG orthologs, so not all of it need apply to this organism.
Class: Genetic Information Processing > Replication and repair

DNA mismatch repair (MMR) is a highly conserved biological pathway that plays a key role in maintaining genomic stability. MMR corrects DNA mismatches generated during DNA replication, thereby preventing mutations from becoming permanent in dividing cells. MMR also suppresses homologous recombination and was recently shown to play a role in DNA damage signaling. Defects in MMR are associated with genome-wide instability, predisposition to certain types of cancer including HNPCC, resistance to certain chemotherapeutic agents, and abnormalities in meiosis and sterility in mammalian systems. The Escherichia coli MMR pathway has been extensively studied and is well characterized. In E. coli, the mismatch-activated MutS-MutL-ATP complex licenses MutH to incise the nearest unmethylated GATC sequence. UvrD and an exonuclease generate a gap. This gap is filled by pol III and DNA ligase. The GATC sites are then methylated by Dam. Several human MMR proteins have been identified based on their homology to E. coli MMR proteins. These include human homologs of MutS and MutL. Although E. coli MutS and MutL proteins are homodimers, human MutS and MutL homologs are heterodimers. The role of hemimethylated dGATC sites as a signal for strand discrimination is not conserved from E. coli to human. Human MMR is presumed to be nick-directed in vivo, and is thought to discriminate daughter and template strands using a strand-specific nick.

## Genes
  mutS (KUI_0589): DNA mismatch repair protein MutS [K03555]
  mutL (KUI_1253): DNA mismatch repair protein [K03572]
  uvrD (KUI_1045): DNA helicase II [K03657; EC 5.6.2.4]
  KUI_0011: putative helicase [K03657; EC 5.6.2.4]
  KUI_0768: exodeoxyribonuclease VII complex [K03601; EC 3.1.11.6]
  xseB (KUI_1080): exodeoxyribonuclease 7 small subunit [K03602; EC 3.1.11.6]
  recJ (KUI_0648): single-stranded-DNA-specific exonuclease [K07462; EC 3.1.-.-]
  ssb7 (KUI_1490): single-stranded DNA-binding protein [K03111]
  ssb2 (KUI_1491): single-stranded DNA-binding protein [K03111]
  dnaE2 (KUI_0729): DNA polymerase III, alpha subunit [K02337; EC 2.7.7.7]
  KUI_0002: DNA polymerase III beta subunit [K02338; EC 2.7.7.7]
  holA (KUI_0584): putative DNA polymerase III, delta subunit [K02340; EC 2.7.7.7]
  holB (KUI_0821): DNA polymerase III, delta' subunit [K02341; EC 2.7.7.7]
  dnaQ (KUI_0316): DNA polymerase III, epsilon subunit [K02342; EC 2.7.7.7]
  KUI_0317: DNA polymerase III, epsilon subunit [K02342; EC 2.7.7.7]
  holC (KUI_0510): DNA polymerase III chi subunit [K02339; EC 2.7.7.7]
  ligA (KUI_0472): DNA ligase [K01972; EC 6.5.1.2]
